Serinicoccus-marinus (paromita98/RECONSTRUCTION-OF-GENOME-SCALE-METABOLIC-MODEL): ethylbenzene degradation (anaerobic)
Organism: Serinicoccus marinus
19 reactions and 2 genes.

1. Succinyl-CoA:acetyl-CoA C-acyltransferase (rxn00598_c0), EC 2.3.1.9, 2.3.1.16
   CoA + 3-Oxoadipyl-CoA -> Acetyl-CoA + Succinyl-CoA  (cytosol)
   Genes: NZ_CP043808_1_2551709_2550459 or NZ_CP043808_1_568861_567644

2. acetyl-CoA:propanoyl-CoA 2-C-acetyltransferase (rxn00676_c0), EC 2.3.1.9, 2.3.1.16
   Acetyl-CoA + Propionyl-CoA <-> CoA + 2-Methylacetoacetyl-CoA  (cytosol)
   Genes: NZ_CP043808_1_2551709_2550459 or NZ_CP043808_1_568861_567644

3. butanoyl-CoA:acetyl-CoA C-butanoyltransferase (rxn00874_c0), EC 2.3.1.9, 2.3.1.16
   Acetyl-CoA + Butyryl-CoA <-> CoA + 3-Oxohexanoyl-CoA  (cytosol)
   Genes: NZ_CP043808_1_2551709_2550459 or NZ_CP043808_1_568861_567644

4. Octanoyl-CoA:acetyl-CoA C-acyltransferase (rxn02680_c0), EC 2.3.1.9, 2.3.1.16
   Acetyl-CoA + Octanoyl-CoA <-> CoA + 3-Oxodecanoyl-CoA  (cytosol)
   Genes: NZ_CP043808_1_2551709_2550459 or NZ_CP043808_1_568861_567644

5. myristoyl-CoA:acetylCoA C-myristoyltransferase (rxn02804_c0), EC 2.3.1.9, 2.3.1.16
   Acetyl-CoA + Myristoyl-CoA <-> CoA + 3-Oxopalmitoyl-CoA  (cytosol)
   Genes: NZ_CP043808_1_2551709_2550459 or NZ_CP043808_1_568861_567644

6. Decanoyl-CoA:acetyl-CoA C-acyltransferase (rxn03243_c0), EC 2.3.1.9, 2.3.1.16
   Acetyl-CoA + Decanoyl-CoA <-> CoA + 3-Oxododecanoyl-CoA  (cytosol)
   Genes: NZ_CP043808_1_2551709_2550459 or NZ_CP043808_1_568861_567644

7. Hexanoyl-CoA:acetyl-CoA C-acyltransferase (rxn03248_c0), EC 2.3.1.9, 2.3.1.16
   Acetyl-CoA + Hexanoyl-CoA <-> CoA + 3-Oxooctanoyl-CoA  (cytosol)
   Genes: NZ_CP043808_1_2551709_2550459 or NZ_CP043808_1_568861_567644

8. rxn03796 (rxn03796_c0), EC 2.3.1.9, 2.3.1.16
   CoA + Benzoyl acetyl-CoA <-> H+ + Acetyl-CoA + Benzoyl-CoA  (cytosol)
   Genes: NZ_CP043808_1_2551709_2550459 or NZ_CP043808_1_568861_567644

9. Acyl-CoA:acetyl-CoA C-acyltransferase (rxn05831_c0), EC 2.3.1.9, 2.3.1.16
   Acetyl-CoA + Acyl-CoA <-> CoA + 3-Oxoacyl-CoA  (cytosol)
   Genes: NZ_CP043808_1_2551709_2550459 or NZ_CP043808_1_568861_567644

10. Lauroyl-CoA:acetyl-CoA C-acyltransferase (rxn06510_c0), EC 2.3.1.9, 2.3.1.16
   Acetyl-CoA + Lauroyl-CoA <-> CoA + 3-Oxotetradecanoyl-CoA  (cytosol)
   Genes: NZ_CP043808_1_2551709_2550459 or NZ_CP043808_1_568861_567644

11. rxn07681 (rxn07681_c0), EC 2.3.1.9, 2.3.1.16
   Acetyl-CoA + OPC6-CoA <-> CoA + 3-Oxo-OPC8-CoA  (cytosol)
   Genes: NZ_CP043808_1_2551709_2550459 or NZ_CP043808_1_568861_567644

12. rxn07685 (rxn07685_c0), EC 2.3.1.9, 2.3.1.16
   Acetyl-CoA + OPC4-CoA <-> CoA + 3-Oxo-OPC6-CoA  (cytosol)
   Genes: NZ_CP043808_1_2551709_2550459 or NZ_CP043808_1_568861_567644

13. rxn07689 (rxn07689_c0), EC 2.3.1.9, 2.3.1.16
   Acetyl-CoA + (+)-7-Isojasmonic acid CoA <-> CoA + 3-Oxo-OPC4-CoA  (cytosol)
   Genes: NZ_CP043808_1_2551709_2550459 or NZ_CP043808_1_568861_567644

14. rxn07727 (rxn07727_c0), EC 2.3.1.9, 2.3.1.16
   Acetyl-CoA + (4Z,7Z,10Z,13Z,16Z,19Z)-Docosahexaenoyl-CoA <-> CoA + (6Z,9Z,12Z,15Z,18Z,21Z)-3-Oxotetracosahexa-6,9,12,15,18,21-enoyl-CoA  (cytosol)
   Genes: NZ_CP043808_1_2551709_2550459 or NZ_CP043808_1_568861_567644

15. rxn07743 (rxn07743_c0), EC 2.3.1.9, 2.3.1.16
   Acetyl-CoA + (4Z,7Z,10Z,13Z,16Z)-Docosapentaenoyl-CoA <-> CoA + (6Z,9Z,12Z,15Z,18Z)-3-Oxotetracosapenta-6,9,12,15,18-enoyl-CoA  (cytosol)
   Genes: NZ_CP043808_1_2551709_2550459 or NZ_CP043808_1_568861_567644

16. 7-methyl-3-oxo-6-octenoyl-CoA:acetyl-CoA C-acyltransferase (rxn07880_c0), EC 2.3.1.9, 2.3.1.16
   CoA + 7-Methyl-3-oxo-6-octenoyl-CoA <-> Acetyl-CoA + 5-Methylhex-4-enoyl-CoA  (cytosol)
   Genes: NZ_CP043808_1_2551709_2550459 or NZ_CP043808_1_568861_567644

17. 3-methylcrotonyl-CoA:acetyl-CoA C-acyltransferase (rxn07884_c0), EC 2.3.1.9, 2.3.1.16
   CoA + 5-Methyl-3-oxo-4-hexenoyl-CoA <-> H+ + Acetyl-CoA + Dimethylacryloyl-CoA  (cytosol)
   Genes: NZ_CP043808_1_2551709_2550459 or NZ_CP043808_1_568861_567644

18. acetyl-CoA C-acyltransferase, putative / 3-ketoacyl-CoA thiolase, putative (rxn03288_c0), EC 2.3.1.9, 2.3.1.16
   CoA + 3alpha,7alpha-Dihydroxy-5beta-24-oxocholestanoyl-CoA -> Propionyl-CoA + Chenodeoxyglycocholoyl-CoA  (cytosol)
   Genes: NZ_CP043808_1_2551709_2550459 or NZ_CP043808_1_568861_567644

19. 3-ketoacyl-CoA thiolase (rxn08767_c0), EC 2.3.1.9, 2.3.1.16
   CoA + 3-Oxostearoyl-CoA -> H+ + Acetyl-CoA + Palmitoyl-CoA  (cytosol)
   Genes: NZ_CP043808_1_2551709_2550459 or NZ_CP043808_1_568861_567644